AGORA2 Lactobacillus reuteri DSM 20016: Glycerophospholipid metabolism (part 1 of 2)
Organism: Lactobacillus reuteri DSM 20016
175 reactions and 55 genes.
Reactions are grouped by the subsystem they have in other AGORA2 strains.

1. CDPcholine:1-alkenyl-2-acylglycerol cholinephosphotransferase (AAGCPT)
   1-Alkenyl-2-acylglycerol + CDPcholine <-> Choline plasmalogen + CMP + H+  (cytoplasm)
   Genes: WP_003669113.1

2. 14-methyl-hexa-decanoyl-ACP[acyl-carrier-protein] transferase (AIHPDCOATA), EC 2.3.1.180
   14-methyl-hexa-decanoyl-ACP + CoA <-> acyl carrier protein + fa12coa,Anteiso-C17:0 CoA Anteisoheptadecanoyl-CoA  (cytoplasm)
   Genes: FC53_RS08290

3. 2-methylbutanoyl-CoA[acyl-carrier-protein] transferase (2MBCOATA), EC 2.3.1.180
   2-methylbutanoyl-CoA(4-) + acyl carrier protein <-> 2-methylbutanoyl-ACP,2-methylbutyryl-ACP + CoA  (cytoplasm)
   Genes: FC53_RS08290

4. 12-methyl-tetra-decanoyl-ACP[acyl-carrier-protein] transferase (AIPDCOATA), EC 2.3.1.180
   12-methyl-tetra-decanoyl-ACP + CoA <-> acyl carrier protein + fa4coa,Anteiso-C15:0 CoA Anteisopentadecanoyl-CoA  (cytoplasm)
   Genes: FC53_RS08290

5. 2-methylpropionyl-CoA[acyl-carrier-protein] transferase (IBCOATA), EC 2.3.1.180
   acyl carrier protein + isobutyryl-CoA(4-) <-> 2-methylpropionyl-ACP,isobutyryl-ACP + CoA  (cytoplasm)
   Genes: FC53_RS08290

6. 14-methyl-pentadecanoyl-ACP[acyl-carrier-protein] transferase (IHDCOATA), EC 2.3.1.180
   14-methyl-pentadecanoyl-ACP + CoA <-> acyl carrier protein + fa6coa,Iso-C16:0 CoA Isohexadecanoyl-CoA  (cytoplasm)
   Genes: FC53_RS08290

7. 15-methyl-hexa-decanoyl-ACP[acyl-carrier-protein] transferase (IHPDCOATA), EC 2.3.1.180
   15-methyl-hexa-decanoyl-ACP + CoA <-> acyl carrier protein + fa11coa, Iso-C17:0 CoA Isoheptadecanoyl-CoA  (cytoplasm)
   Genes: FC53_RS08290

8. 13-methyl-tetra-decanoyl-ACP[acyl-carrier-protein] transferase (IPDCOATA), EC 2.3.1.180
   13-methyl-tetra-decanoyl-ACP + CoA <-> acyl carrier protein + fa3coa,Iso-C15:0 CoA Isopentadecanoyl-CoA  (cytoplasm)
   Genes: FC53_RS08290

9. 12-methyl-tridecanoyl-ACP[acyl-carrier-protein] transferase (ITDCOATA), EC 2.3.1.180
   12-methyl-tridecanoyl-ACP + CoA <-> acyl carrier protein + fa1coa,Iso-C14:0 CoA Isotetradecanoyl-CoA  (cytoplasm)
   Genes: FC53_RS08290

10. 3-methylbutanoyl-CoA[acyl-carrier-protein] transferase (IVCOATA), EC 2.3.1.180
   acyl carrier protein + Isovaleryl-CoA <-> 3-methylbutanoyl-ACP,isovaleryl-ACP + CoA  (cytoplasm)
   Genes: FC53_RS08290

11. Malonyl CoAacyl carrier protein S malonyltransferase (MACPMT)
   acyl carrier protein + Malonyl-CoA -> CoA + Malonyl-[acyl-carrier protein]  (cytoplasm)
   Genes: FC53_RS08290

12. hexadecanoyl-ACP[acyl-carrier-protein] transferase (PMTCOATA), EC 2.3.1.180
   CoA + Palmitoyl-ACP (n-C16:0ACP) <-> acyl carrier protein + Palmitoyl-CoA (n-C16:0CoA)  (cytoplasm)
   Genes: FC53_RS08290

13. stearyl-ACP[acyl-carrier-protein] transferase (STCOATA), EC 2.3.1.180
   CoA + Octadecanoyl-ACP (n-C18:0ACP) <-> acyl carrier protein + Stearoyl-CoA (n-C18:0CoA)  (cytoplasm)
   Genes: FC53_RS08290

14. tetradecanoyl-ACP[acyl-carrier-protein] transferase (TDCOATA), EC 2.3.1.180
   CoA + Myristoyl-ACP (n-C14:0ACP) <-> acyl carrier protein + Tetradecanoyl-CoA (n-C14:0CoA)  (cytoplasm)
   Genes: FC53_RS08290

15. myristoyl-1-acylglycerol-3-phosphate O-acyltransferase (ACOAAGPAT140), EC 2.3.1.51
   1-tetradecanoyl-sn-glycerol 3-phosphate + Tetradecanoyl-CoA (n-C14:0CoA) -> CoA + 1,2-ditetradecanoyl-sn-glycerol 3-phosphate  (cytoplasm)
   Genes: WP_003668200.1 or FC53_RS01135

16. CDP-diacylglycerol synthetase (n-C14:0) (DASYN140), EC 2.7.7.41
   CTP + H+ + 1,2-ditetradecanoyl-sn-glycerol 3-phosphate -> CDP-1,2-ditetradecanoylglycerol + Diphosphate  (cytoplasm)
   Genes: FC53_RS05620 or WP_003665791.1

17. Phosphatidylglycerol synthase (n-C14:0) (PGSA140), EC 2.7.8.5
   CDP-1,2-ditetradecanoylglycerol + Glycerol 3-phosphate -> CMP + H+ + Phosphatidylglycerophosphate (ditetradecanoyl, n-C14:0)  (cytoplasm)
   Genes: FC53_RS02880 or WP_003666663.1

18. phosphatidylglycerol phosphate phosphatase (n-C14:0) (PGPP140), EC 3.1.3.27
   H2O + Phosphatidylglycerophosphate (ditetradecanoyl, n-C14:0) -> Phosphatidylglycerol (ditetradecanoyl, n-C14:0) + phosphate  (cytoplasm)
   Genes: WP_011953352.1 or FC53_RS02175

19. myristoyl-cardiolipin synthase (CLPNS140), EC 2.7.8.-
   2 Phosphatidylglycerol (ditetradecanoyl, n-C14:0) <-> cardiolipin (tetratetradecanoyl, n-C14:0) + Glycerol  (cytoplasm)
   Genes: FC53_RS01510 or FC53_RS04770

20. palmitoyl-cardiolipin synthase (CLPNS160), EC 2.7.8.-
   2 Phosphatidylglycerol (dihexadecanoyl, n-C16:0) <-> cardiolipin (tetrahexadecanoyl, n-C16:0) + Glycerol  (cytoplasm)
   Genes: FC53_RS04770 or FC53_RS01510

21. stearoyl-cardiolipin synthase (CLPNS180), EC 2.7.8.-
   2 Phosphatidylglycerol (dioctadecanoyl, n-C18:0) <-> cardiolipin (tetraoctadecanoyl, n-C18:0) + Glycerol  (cytoplasm)
   Genes: FC53_RS04770 or FC53_RS01510

22. anteisopentadecanoyl-cardiolipin synthase (CLPNSAI15), EC 2.7.8.-
   2 Phosphatidylglycerol (12-methyl-tetradecanoyl, anteiso-C15) <-> cardiolipin (12-methyl-tetradecanoyl, anteiso-C15) + Glycerol  (cytoplasm)
   Genes: FC53_RS01510 or FC53_RS04770

23. anteisoheptadecanoyl-cardiolipin synthase (CLPNSAI17), EC 2.7.8.-
   2 Phosphatidylglycerol (14-methyl-hexadecanoyl, anteiso-C17) <-> cardiolipin (14-methyl-hexadecanoyl, anteiso-C17) + Glycerol  (cytoplasm)
   Genes: FC53_RS04770 or FC53_RS01510

24. isotetradecanoyl-cardiolipin synthase (CLPNSI14), EC 2.7.8.-
   2 Phosphatidylglycerol (12-methyltridecanoyl, iso-C14) <-> cardiolipin (12-methyl-tridecanoyl, iso-C14) + Glycerol  (cytoplasm)
   Genes: FC53_RS01510 or FC53_RS04770

25. isopentadecanoyl-cardiolipin synthase (CLPNSI15), EC 2.7.8.-
   2 Phosphatidylglycerol (13-methyltetradecanoyl, iso-C15) <-> cardiolipin (13-methyl-tetradecanoyl, iso-C15) + Glycerol  (cytoplasm)
   Genes: FC53_RS04770 or FC53_RS01510

26. isohexadecanoyl-cardiolipin synthase (CLPNSI16), EC 2.7.8.-
   2 Phosphatidylglycerol (14-methylpentadecanoyl, iso-C16) <-> cardiolipin (14-methyl-pentadecanoyl, iso-C16) + Glycerol  (cytoplasm)
   Genes: FC53_RS04770 or FC53_RS01510

27. isoheptadecanoyl-cardiolipin synthase (CLPNSI17), EC 2.7.8.-
   2 Phosphatidylglycerol (15-methyl-hexadecanoyl, iso-C17) <-> cardiolipin (15-methyl-hexadecanoyl, iso-C17) + Glycerol  (cytoplasm)
   Genes: FC53_RS01510 or FC53_RS04770

28. Glycerol dehydratase (GLYCDH), EC 4.2.1.30
   Glycerol -> 3-Hydroxypropanal + H2O  (cytoplasm)

29. Glycerol dehydrogenase (GLYCDx), EC 1.1.1.6
   Glycerol + NAD+ -> glycerone + H+ + NADH  (cytoplasm)
   Genes: FC53_RS03705 or WP_003669325.1 or WP_003669325.1 or FC53_RS03705

30. Glycerol Kinase (GLYK), EC 2.7.1.30
   ATP + Glycerol -> ADP + Glycerol 3-phosphate + H+  (cytoplasm)
   Genes: WP_003667028.1 or FC53_RS08955

31. glycerol-3-phosphate acyltransferase (C12:0) (G3PAT120), EC 2.3.1.15
   Dodecanoyl-ACP (n-C12:0ACP) + Glycerol 3-phosphate -> 1-acyl-sn-glycerol 3-phosphate(2-) + acyl carrier protein  (cytoplasm)
   Genes: WP_003666074.1 or (FC53_RS00125 and FC53_RS05060)

32. 1-tetradecanoyl-sn-glycerol 3-phosphate O-acyltransferase (n-C12:0) (AGPAT120), EC 2.3.1.51
   1-acyl-sn-glycerol 3-phosphate(2-) + Dodecanoyl-ACP (n-C12:0ACP) -> acyl carrier protein + 1,2-didodecanoyl-sn-glycerol 3-phosphate  (cytoplasm)
   Genes: FC53_RS01135 or WP_003668200.1

33. CDP-diacylglycerol synthetase (n-C12:0) (DASYN120), EC 2.7.7.41
   CTP + H+ + 1,2-didodecanoyl-sn-glycerol 3-phosphate -> CDP-1,2-didodecanoylglycerol + Diphosphate  (cytoplasm)
   Genes: WP_003665791.1 or FC53_RS05620

34. Phosphatidylglycerol synthase (n-C12:0) (PGSA120), EC 2.7.8.5
   CDP-1,2-didodecanoylglycerol + Glycerol 3-phosphate -> CMP + H+ + Phosphatidylglycerophosphate (didodecanoyl, n-C12:0)  (cytoplasm)
   Genes: WP_003666663.1 or FC53_RS02880

35. phosphatidylglycerol phosphate phosphatase (n-C14:0) (PGPP120), EC 3.1.3.27
   H2O + Phosphatidylglycerophosphate (didodecanoyl, n-C12:0) -> Phosphatidylglycerol (didodecanoyl, n-C12:0) + phosphate  (cytoplasm)
   Genes: WP_011953352.1 or FC53_RS02175

36. Lysophospholipase L1 (2-acylglycerophosphotidate, n-C12:0) (LPLIPAL1A120), EC 3.1.1.5
   1-acyl-sn-glycerol 3-phosphate(2-) + H2O -> laurate + Glycerol 3-phosphate + H+  (cytoplasm)
   Genes: FC53_RS05840

37. glycerol-3-phosphate acyltransferase (C14:0) (G3PAT140), EC 2.3.1.15
   Glycerol 3-phosphate + Myristoyl-ACP (n-C14:0ACP) -> 1-tetradecanoyl-sn-glycerol 3-phosphate + acyl carrier protein  (cytoplasm)
   Genes: WP_003666074.1 or (FC53_RS05060 and FC53_RS00125)

38. 1-tetradecanoyl-sn-glycerol 3-phosphate O-acyltransferase (n-C14:0) (AGPAT140), EC 2.3.1.51
   1-tetradecanoyl-sn-glycerol 3-phosphate + Myristoyl-ACP (n-C14:0ACP) -> acyl carrier protein + 1,2-ditetradecanoyl-sn-glycerol 3-phosphate  (cytoplasm)
   Genes: WP_003668200.1 or FC53_RS01135

39. Lysophospholipase L1 (2-acylglycerophosphotidate, n-C14:0) (LPLIPAL1A140), EC 3.1.1.5
   1-tetradecanoyl-sn-glycerol 3-phosphate + H2O -> Glycerol 3-phosphate + H+ + tetradecanoate (n-C14:0)  (cytoplasm)
   Genes: FC53_RS05840

40. glycerol-3-phosphate acyltransferase (C14:1) (G3PAT141), EC 2.3.1.15
   Glycerol 3-phosphate + cis-tetradec-7-enoyl-[acyl-carrier protein] (n-C14:1) -> 1-tetradec-7-enoyl-sn-glycerol 3-phosphate + acyl carrier protein  (cytoplasm)
   Genes: WP_003666074.1 or (FC53_RS00125 and FC53_RS05060)

41. 1-tetradec-7-enoyl-sn-glycerol 3-phosphate O-acyltransferase (n-C14:1) (AGPAT141), EC 2.3.1.51
   1-tetradec-7-enoyl-sn-glycerol 3-phosphate + cis-tetradec-7-enoyl-[acyl-carrier protein] (n-C14:1) -> acyl carrier protein + 1,2-ditetradec-7-enoyl-sn-glycerol 3-phosphate  (cytoplasm)
   Genes: FC53_RS01135 or WP_003668200.1

42. CDP-diacylglycerol synthetase (n-C14:1) (DASYN141), EC 2.7.7.41
   CTP + H+ + 1,2-ditetradec-7-enoyl-sn-glycerol 3-phosphate -> CDP-1,2-ditetradec-7-enoylglycerol + Diphosphate  (cytoplasm)
   Genes: FC53_RS05620 or WP_003665791.1

43. Phosphatidylglycerol synthase (n-C14:1) (PGSA141), EC 2.7.8.5
   CDP-1,2-ditetradec-7-enoylglycerol + Glycerol 3-phosphate -> CMP + H+ + Phosphatidylglycerophosphate (ditetradec-7-enoyl, n-C14:1)  (cytoplasm)
   Genes: WP_003666663.1 or FC53_RS02880

44. phosphatidylglycerol phosphate phosphatase (n-C14:1) (PGPP141), EC 3.1.3.27
   H2O + Phosphatidylglycerophosphate (ditetradec-7-enoyl, n-C14:1) -> Phosphatidylglycerol (ditetradec-7-enoyl, n-C14:1) + phosphate  (cytoplasm)
   Genes: WP_011953352.1 or FC53_RS02175

45. Lysophospholipase L1 (2-acylglycerophosphotidate, n-C14:1) (LPLIPAL1A141), EC 3.1.1.5
   1-tetradec-7-enoyl-sn-glycerol 3-phosphate + H2O -> Glycerol 3-phosphate + H+ + tetradecenoate (n-C14:1)  (cytoplasm)
   Genes: FC53_RS05840

46. glycerol-3-phosphate acyltransferase (C16:0) (G3PAT160), EC 2.3.1.15
   Glycerol 3-phosphate + Palmitoyl-ACP (n-C16:0ACP) -> 1-hexadecanoyl-sn-glycerol 3-phosphate + acyl carrier protein  (cytoplasm)
   Genes: WP_003666074.1 or (FC53_RS00125 and FC53_RS05060)

47. palmitoyl-1-acylglycerol-3-phosphate O-acyltransferase (ACOAAGPAT160), EC 2.3.1.51
   1-hexadecanoyl-sn-glycerol 3-phosphate + Palmitoyl-CoA (n-C16:0CoA) -> CoA + 1,2-dihexadecanoyl-sn-glycerol 3-phosphate  (cytoplasm)
   Genes: FC53_RS01135 or WP_003668200.1

48. CDP-diacylglycerol synthetase (n-C16:0) (DASYN160), EC 2.7.7.41
   CTP + H+ + 1,2-dihexadecanoyl-sn-glycerol 3-phosphate -> CDP-1,2-dihexadecanoylglycerol + Diphosphate  (cytoplasm)
   Genes: WP_003665791.1 or FC53_RS05620

49. Phosphatidylglycerol synthase (n-C16:0) (PGSA160), EC 2.7.8.5
   CDP-1,2-dihexadecanoylglycerol + Glycerol 3-phosphate -> CMP + H+ + Phosphatidylglycerophosphate (dihexadecanoyl, n-C16:0)  (cytoplasm)
   Genes: WP_003666663.1 or FC53_RS02880

50. phosphatidylglycerol phosphate phosphatase (n-C16:0) (PGPP160), EC 3.1.3.27
   H2O + Phosphatidylglycerophosphate (dihexadecanoyl, n-C16:0) -> Phosphatidylglycerol (dihexadecanoyl, n-C16:0) + phosphate  (cytoplasm)
   Genes: WP_011953352.1 or FC53_RS02175

51. 1-hexadecanoyl-sn-glycerol 3-phosphate O-acyltransferase (n-C16:0) (AGPAT160), EC 2.3.1.51
   1-hexadecanoyl-sn-glycerol 3-phosphate + Palmitoyl-ACP (n-C16:0ACP) -> acyl carrier protein + 1,2-dihexadecanoyl-sn-glycerol 3-phosphate  (cytoplasm)
   Genes: WP_003668200.1 or FC53_RS01135

52. Lysophospholipase L1 (2-acylglycerophosphotidate, n-C16:0) (LPLIPAL1A160), EC 3.1.1.5
   1-hexadecanoyl-sn-glycerol 3-phosphate + H2O -> Glycerol 3-phosphate + H+ + Hexadecanoate (n-C16:0)  (cytoplasm)
   Genes: FC53_RS05840

53. glycerol-3-phosphate acyltransferase (C16:1) (G3PAT161), EC 2.3.1.15
   Glycerol 3-phosphate + cis-hexadec-9-enoyl-[acyl-carrier protein] (n-C16:1) -> 1-hexadec-9-enoyl-sn-glycerol 3-phosphate + acyl carrier protein  (cytoplasm)
   Genes: WP_003666074.1 or (FC53_RS05060 and FC53_RS00125)

54. 1-hexadec-7-enoyl-sn-glycerol 3-phosphate O-acyltransferase (n-C16:1) (AGPAT161), EC 2.3.1.51
   1-hexadec-9-enoyl-sn-glycerol 3-phosphate + cis-hexadec-9-enoyl-[acyl-carrier protein] (n-C16:1) -> acyl carrier protein + 1,2-dihexadec-9-enoyl-sn-glycerol 3-phosphate  (cytoplasm)
   Genes: FC53_RS01135 or WP_003668200.1

55. CDP-diacylglycerol synthetase (n-C16:1) (DASYN161), EC 2.7.7.41
   CTP + H+ + 1,2-dihexadec-9-enoyl-sn-glycerol 3-phosphate -> CDP-1,2-dihexadec-9-enoylglycerol + Diphosphate  (cytoplasm)
   Genes: WP_003665791.1 or FC53_RS05620

56. Phosphatidylglycerol synthase (n-C16:1) (PGSA161), EC 2.7.8.5
   CDP-1,2-dihexadec-9-enoylglycerol + Glycerol 3-phosphate -> CMP + H+ + Phosphatidylglycerophosphate (dihexadec-9-enoyl, n-C16:1)  (cytoplasm)
   Genes: FC53_RS02880 or WP_003666663.1

57. phosphatidylglycerol phosphate phosphatase (n-C16:1) (PGPP161), EC 3.1.3.27
   H2O + Phosphatidylglycerophosphate (dihexadec-9-enoyl, n-C16:1) -> Phosphatidylglycerol (dihexadec-9-enoyl, n-C16:1) + phosphate  (cytoplasm)
   Genes: WP_011953352.1 or FC53_RS02175

58. Lysophospholipase L1 (2-acylglycerophosphotidate, n-C16:1) (LPLIPAL1A161), EC 3.1.1.5
   1-hexadec-9-enoyl-sn-glycerol 3-phosphate + H2O -> Glycerol 3-phosphate + H+ + Hexadecenoate (n-C16:1)  (cytoplasm)
   Genes: FC53_RS05840

59. glycerol-3-phosphate acyltransferase (C18:0) (G3PAT180), EC 2.3.1.15
   Glycerol 3-phosphate + Octadecanoyl-ACP (n-C18:0ACP) -> 1-octadecanoyl-sn-glycerol 3-phosphate + acyl carrier protein  (cytoplasm)
   Genes: WP_003666074.1 or (FC53_RS00125 and FC53_RS05060)

60. stearoyl-1-acylglycerol-3-phosphate O-acyltransferase (ACOAAGPAT180), EC 2.3.1.51
   1-octadecanoyl-sn-glycerol 3-phosphate + Stearoyl-CoA (n-C18:0CoA) -> CoA + 1,2-dioctadecanoyl-sn-glycerol 3-phosphate  (cytoplasm)
   Genes: FC53_RS01135 or WP_003668200.1

61. CDP-diacylglycerol synthetase (n-C18:0) (DASYN180), EC 2.7.7.41
   CTP + H+ + 1,2-dioctadecanoyl-sn-glycerol 3-phosphate -> CDP-1,2-dioctadecanoylglycerol + Diphosphate  (cytoplasm)
   Genes: FC53_RS05620 or WP_003665791.1

62. Phosphatidylglycerol synthase (n-C18:0) (PGSA180), EC 2.7.8.5
   CDP-1,2-dioctadecanoylglycerol + Glycerol 3-phosphate -> CMP + H+ + Phosphatidylglycerophosphate (dioctadecanoyl, n-C18:0)  (cytoplasm)
   Genes: FC53_RS02880 or WP_003666663.1

63. phosphatidylglycerol phosphate phosphatase (n-C18:0) (PGPP180), EC 3.1.3.27
   H2O + Phosphatidylglycerophosphate (dioctadecanoyl, n-C18:0) -> Phosphatidylglycerol (dioctadecanoyl, n-C18:0) + phosphate  (cytoplasm)
   Genes: WP_011953352.1 or FC53_RS02175

64. Phosphatidylserine syntase (n-C18:0) (PSSA180), EC 2.7.8.8
   CDP-1,2-dioctadecanoylglycerol + L-serine -> CMP + H+ + phosphatidylserine (dioctadecanoyl, n-C18:0)  (cytoplasm)

65. Phosphatidylserine decarboxylase (n-C18:0) (PSD180), EC 4.1.1.65
   H+ + phosphatidylserine (dioctadecanoyl, n-C18:0) -> CO2 + phosphatidylethanolamine (dioctadecanoyl, n-C18:0)  (cytoplasm)

66. 1-octadecanoyl-sn-glycerol 3-phosphate O-acyltransferase (n-C18:0) (AGPAT180), EC 2.3.1.51
   1-octadecanoyl-sn-glycerol 3-phosphate + Octadecanoyl-ACP (n-C18:0ACP) -> acyl carrier protein + 1,2-dioctadecanoyl-sn-glycerol 3-phosphate  (cytoplasm)
   Genes: WP_003668200.1 or FC53_RS01135

67. Lysophospholipase L1 (2-acylglycerophosphotidate, n-C18:0) (LPLIPAL1A180), EC 3.1.1.5
   1-octadecanoyl-sn-glycerol 3-phosphate + H2O -> Glycerol 3-phosphate + H+ + octadecanoate (n-C18:0)  (cytoplasm)
   Genes: FC53_RS05840

68. glycerol-3-phosphate acyltransferase (C18:1) (G3PAT181), EC 2.3.1.15
   Glycerol 3-phosphate + cis-octadec-11-enoyl-[acyl-carrier protein] (n-C18:1) -> 1-octadec-11-enoyl-sn-glycerol 3-phosphate + acyl carrier protein  (cytoplasm)
   Genes: WP_003666074.1 or (FC53_RS05060 and FC53_RS00125)

69. 1-octadec-7-enoyl-sn-glycerol 3-phosphate O-acyltransferase (n-C18:1) (AGPAT181), EC 2.3.1.51
   1-octadec-11-enoyl-sn-glycerol 3-phosphate + cis-octadec-11-enoyl-[acyl-carrier protein] (n-C18:1) -> acyl carrier protein + 1,2-dioctadec-11-enoyl-sn-glycerol 3-phosphate  (cytoplasm)
   Genes: FC53_RS01135 or WP_003668200.1

70. CDP-diacylglycerol synthetase (n-C18:1) (DASYN181), EC 2.7.7.41
   CTP + H+ + 1,2-dioctadec-11-enoyl-sn-glycerol 3-phosphate -> CDP-1,2-dioctadec-11-enoylglycerol + Diphosphate  (cytoplasm)
   Genes: WP_003665791.1 or FC53_RS05620

71. Phosphatidylglycerol synthase (n-C18:1) (PGSA181), EC 2.7.8.5
   CDP-1,2-dioctadec-11-enoylglycerol + Glycerol 3-phosphate -> CMP + H+ + Phosphatidylglycerophosphate (dioctadec-11-enoyl, n-C18:1)  (cytoplasm)
   Genes: FC53_RS02880 or WP_003666663.1

72. phosphatidylglycerol phosphate phosphatase (n-C18:1) (PGPP181), EC 3.1.3.27
   H2O + Phosphatidylglycerophosphate (dioctadec-11-enoyl, n-C18:1) -> Phosphatidylglycerol (dioctadec-11-enoyl, n-C18:1) + phosphate  (cytoplasm)
   Genes: WP_011953352.1 or FC53_RS02175

73. Lysophospholipase L1 (2-acylglycerophosphotidate, n-C18:1) (LPLIPAL1A181), EC 3.1.1.5
   1-octadec-11-enoyl-sn-glycerol 3-phosphate + H2O -> Glycerol 3-phosphate + H+ + octadecenoate (n-C18:1)  (cytoplasm)
   Genes: FC53_RS05840

74. anteisopentadecanoyl-glycerol-3-phosphate O-acyltransferase (G3PATAI15), EC 2.3.1.15
   fa4coa,Anteiso-C15:0 CoA Anteisopentadecanoyl-CoA + Glycerol 3-phosphate + H+ -> 1-anteisopentadecanoyl-sn-glycerol 3-phosphate (12-methyl-tetradecanoyl, anteiso-C15) + CoA  (cytoplasm)
   Genes: WP_003666074.1 or (FC53_RS05060 and FC53_RS00125)

75. anteisopentadecanoyl-1-acylglycerol-3-phosphate O-acyltransferase (ACOAAGPATAI15), EC 2.3.1.51
   1-anteisopentadecanoyl-sn-glycerol 3-phosphate (12-methyl-tetradecanoyl, anteiso-C15) + fa4coa,Anteiso-C15:0 CoA Anteisopentadecanoyl-CoA -> CoA + H+ + 1,2-dianteisopentadecanoyl-sn-glycerol 3-phosphate (12-methyl-tetradecanoyl, anteiso-C15)  (cytoplasm)
   Genes: WP_003668200.1 or FC53_RS01135

76. anteisopentadecanoyl-phosphatidate cytidylyltransferase (DASYNAI15), EC 2.7.7.41
   CTP + H+ + 1,2-dianteisopentadecanoyl-sn-glycerol 3-phosphate (12-methyl-tetradecanoyl, anteiso-C15) -> CDP-1,2-dianteisopentadecanoylglycerol (12-methyl-tetradecanoyl, anteiso-C15) + Diphosphate  (cytoplasm)
   Genes: WP_003665791.1 or FC53_RS05620

77. anteisopentadecanoyl-CDPdiacylglycerolsn-glycerol-3-phosphate 3-phosphatidyltransferase (PGSAAI15), EC 2.7.8.5
   CDP-1,2-dianteisopentadecanoylglycerol (12-methyl-tetradecanoyl, anteiso-C15) + Glycerol 3-phosphate -> CMP + H+ + Phosphatidylglycerophosphate (12-methyl-tetradecanoyl, anteiso-C15)  (cytoplasm)
   Genes: WP_003666663.1 or FC53_RS02880

78. anteisopentadecanoyl-Phosphatidylglycerophosphate phosphohydrolase (PGPPAI15), EC 3.1.3.27
   H2O + Phosphatidylglycerophosphate (12-methyl-tetradecanoyl, anteiso-C15) -> Phosphatidylglycerol (12-methyl-tetradecanoyl, anteiso-C15) + phosphate  (cytoplasm)
   Genes: WP_011953352.1 or FC53_RS02175

79. anteisoheptadecanoyl-glycerol-3-phosphate O-acyltransferase (G3PATAI17), EC 2.3.1.15
   fa12coa,Anteiso-C17:0 CoA Anteisoheptadecanoyl-CoA + Glycerol 3-phosphate -> 1-anteisoheptadecanoyl-sn-glycerol 3-phosphate (14-methyl-hexadecanoyl, anteiso-C17) + CoA  (cytoplasm)
   Genes: WP_003666074.1 or (FC53_RS00125 and FC53_RS05060)

80. anteisoheptadecanoyl-1-acylglycerol-3-phosphate O-acyltransferase (ACOAAGPATAI17), EC 2.3.1.51
   1-anteisoheptadecanoyl-sn-glycerol 3-phosphate (14-methyl-hexadecanoyl, anteiso-C17) + fa12coa,Anteiso-C17:0 CoA Anteisoheptadecanoyl-CoA -> CoA + 1,2-dianteisoheptadecanoyl-sn-glycerol 3-phosphate (14-methyl-hexadecanoyl, anteiso-C17)  (cytoplasm)
   Genes: FC53_RS01135 or WP_003668200.1

81. anteisoheptadecanoyl-phosphatidate cytidylyltransferase (DASYNAI17), EC 2.7.7.41
   CTP + H+ + 1,2-dianteisoheptadecanoyl-sn-glycerol 3-phosphate (14-methyl-hexadecanoyl, anteiso-C17) -> CDP-1,2-dianteisoheptadecanoylglycerol (14-methyl-hexadecanoyl, anteiso-C17) + Diphosphate  (cytoplasm)
   Genes: FC53_RS05620 or WP_003665791.1

82. anteisoheptadecanoyl-CDPdiacylglycerolsn-glycerol-3-phosphate 3-phosphatidyltransferase (PGSAAI17), EC 2.7.8.5
   CDP-1,2-dianteisoheptadecanoylglycerol (14-methyl-hexadecanoyl, anteiso-C17) + Glycerol 3-phosphate -> CMP + H+ + Phosphatidylglycerophosphate (14-methyl-hexadecanoyl, anteiso-C17)  (cytoplasm)
   Genes: FC53_RS02880 or WP_003666663.1

83. anteisoheptadecanoyl-Phosphatidylglycerophosphate phosphohydrolase (PGPPAI17), EC 3.1.3.27
   H2O + Phosphatidylglycerophosphate (14-methyl-hexadecanoyl, anteiso-C17) -> Phosphatidylglycerol (14-methyl-hexadecanoyl, anteiso-C17) + phosphate  (cytoplasm)
   Genes: WP_011953352.1 or FC53_RS02175

84. anteisoheptadecanoyl-CDPdiacylglycerol-serine O-phosphatidyltransferase (PSSAAI17), EC 2.7.8.8
   CDP-1,2-dianteisoheptadecanoylglycerol (14-methyl-hexadecanoyl, anteiso-C17) + L-serine -> CMP + H+ + Phosphatidylserine (14-methyl-hexadecanoyl, anteiso-C17)  (cytoplasm)

85. anteisoheptadecanoyl-phosphatidylserine decarboxylase (PSDAI17), EC 4.1.1.65
   H+ + Phosphatidylserine (14-methyl-hexadecanoyl, anteiso-C17) -> CO2 + Phosphatidylethanolamine (14-methyl-hexadecanoyl, anteiso-C17)  (cytoplasm)

86. isotetradecanoyl-glycerol-3-phosphate O-acyltransferase (G3PATI14), EC 2.3.1.15
   Glycerol 3-phosphate + H+ + fa1coa,Iso-C14:0 CoA Isotetradecanoyl-CoA -> 1-isotetradecanoyl-sn-glycerol 3-phosphate (12-methyl-tridecanoyl, iso-C14) + CoA  (cytoplasm)
   Genes: WP_003666074.1 or (FC53_RS00125 and FC53_RS05060)

87. isotetradecanoyl-1-acylglycerol-3-phosphate O-acyltransferase (ACOAAGPATI14), EC 2.3.1.51
   1-isotetradecanoyl-sn-glycerol 3-phosphate (12-methyl-tridecanoyl, iso-C14) + fa1coa,Iso-C14:0 CoA Isotetradecanoyl-CoA -> CoA + H+ + 1,2-diisotetradecanoyl-sn-glycerol 3-phosphate (12-methyl-tridecanoyl, iso-C14)  (cytoplasm)
   Genes: FC53_RS01135 or WP_003668200.1

88. isotetradecanoyl-phosphatidate cytidylyltransferase (DASYNI14), EC 2.7.7.41
   CTP + H+ + 1,2-diisotetradecanoyl-sn-glycerol 3-phosphate (12-methyl-tridecanoyl, iso-C14) -> CDP-1,2-diisotetradecanoylglycerol (12-methyl-tridecanoyl, iso-C14) + Diphosphate  (cytoplasm)
   Genes: WP_003665791.1 or FC53_RS05620